One subsystem of Sorghum_bicolor_SEED_model (dengxiao01/model_contorl), a genome-scale metabolic model of Sorghum bicolor: 14 reactions and 3 genes.
The model file names no subsystems; reactions are grouped by the subsystem or pathway that their identifiers have in BiGG, VMH, KEGG or MetaCyc, so a group may be only a fragment of its pathway.

reaction | equation | compartment | EC | gene rule | PMID
Pyridoxine:NADP+ 4-oxidoreductase | NADP + Pyridoxol <-> NADPH + H+ + Pyridoxal | cytosol_0 | 1.1.1.65 | Sobic.001G193700.1 | -
pyridoxal-5'-phosphate phosphohydrolase | H2O + Pyridoxal phosphate <-> Phosphate + Pyridoxal | cytosol_0 | 3.1.3.74 | unknown gene | -
ATP:pyridoxal 5'-phosphotransferase | ATP + Pyridoxal -> ADP + Pyridoxal phosphate + H+ | cytosol_0 | 2.7.1.35 | Sobic.008G156300.1 | -
Pyridoxamine:pyruvate aminotransferase | Pyruvate + PM <-> L-Alanine + Pyridoxal | cytosol_0 | 2.6.1.30 | unknown gene | -
Pyridoxine:NADP+ 4-oxidoreductase | NADP + Pyridoxol <-> NADPH + H+ + Pyridoxal | stroma_0 | 1.1.1.65 | Sobic.001G193700.1 | -
ATP:pyridoxal 5'-phosphotransferase | ATP + Pyridoxal -> ADP + Pyridoxal phosphate + H+ | stroma_0 | 2.7.1.35 | Sobic.008G156300.1 | -
ATP pyridoxine 5 phosphotransferase | ATP + Pyridoxol -> ADP + H+ + Pyridoxine phosphate | cytosol_0 | 2.7.1.-, 2.7.1.35 | Sobic.008G156300.1 | -
Pyridoxine 5-phosphate:oxygen oxidoreductase (deaminating) | O2 + Pyridoxine phosphate -> Pyridoxal phosphate + H2O2 | cytosol_0 | 1.4.3.5 | Sobic.K012600.1 | -
ATP pyridoxine 5 phosphotransferase d0 | ATP + Pyridoxol -> ADP + H+ + Pyridoxine phosphate | stroma_0 | 2.7.1.-, 2.7.1.35 | Sobic.008G156300.1 | -
Pyridoxine 5-phosphate:oxygen oxidoreductase (deaminating) | O2 + Pyridoxine phosphate -> Pyridoxal phosphate + H2O2 | stroma_0 | 1.4.3.5 | Sobic.K012600.1 | -
ATP:pyridoxal 5'-phosphotransferase | ATP + PM -> ADP + H+ + Pyridoxamine phosphate | cytosol_0 | 2.7.1.35 | Sobic.008G156300.1 | -
Pyridoxamine-5'-phosphate:oxygen oxidoreductase (deaminating) | H2O + O2 + Pyridoxamine phosphate -> NH3 + Pyridoxal phosphate + H2O2 | cytosol_0 | 1.4.3.5 | Sobic.K012600.1 | -
ATP:pyridoxal 5'-phosphotransferase | ATP + PM -> ADP + H+ + Pyridoxamine phosphate | stroma_0 | 2.7.1.35 | Sobic.008G156300.1 | -
Pyridoxamine-5'-phosphate:oxygen oxidoreductase (deaminating) | H2O + O2 + Pyridoxamine phosphate -> NH3 + Pyridoxal phosphate + H2O2 | stroma_0 | 1.4.3.5 | Sobic.K012600.1 | -

Genes: Sobic.008G156300.1, Sobic.K012600.1, Sobic.001G193700.1

Subsystem: Vitamin B6 metabolism